One subsystem of . (ModelSEED/MicrobiomeNotebooks), a genome-scale metabolic model of Parabacteroides distasonis ATCC 8503: 8 reactions and 14 genes.
The model file names no subsystems; reactions are grouped by the subsystem or pathway that their identifiers have in BiGG, VMH, KEGG or MetaCyc, so a group may be only a fragment of its pathway.

1. rxn03397_c0, EC 2.1.1.201
   S-Adenosyl-L-methionine + 2-Octaprenyl-6-methoxy-1,4-benzoquinone -> S-Adenosyl-homocysteine + H+ + 2-Octaprenyl-3-methyl-6-methoxy-1,4-benzoquinone  (cytosol)
   Genes: MGNFBC_10365

2. L-Tyrosine:2-oxoglutarate aminotransferase, EC 2.6.1.1, 2.6.1.5, 2.6.1.57
   2-Oxoglutarate + L-Tyrosine <-> L-Glutamate + p-hydroxyphenylpyruvate  (cytosol)
   Genes: MGNFBC_07190 or MGNFBC_07390 or MGNFBC_07475 or MGNFBC_07645 or MGNFBC_10560 or MGNFBC_18005 or MGNFBC_07190 or MGNFBC_05045

3. 4-Hydroxyphenylpyruvate:oxygen oxidoreductase (hydroxylating,decarboxylating), EC 1.13.11.27
   O2 + p-hydroxyphenylpyruvate -> CO2 + Homogentisate  (cytosol)
   Genes: MGNFBC_14150

4. Chorismate hydroxymutase, EC 5.4.4.2, 5.4.99.6
   Chorismate <-> Isochorismate  (cytosol)
   Genes: MGNFBC_05900 or MGNFBC_05900

5. 2-succinyl-5-enolpyruvyl-6-hydroxy-3-cyclohexene-1-carboxylate synthase, EC 2.2.1.9
   2-Oxoglutarate + H+ + Isochorismate -> CO2 + 2-Succinyl-5-enolpyruvyl-6-hydroxy-3-cyclohexene-1-carboxylate  (cytosol)
   Genes: MGNFBC_05905

6. (1R,6R)-6-hydroxy-2-succinylcyclohexa-2,4-diene-1-carboxylate hydrolyase (2-succinylbenzoate-forming), EC 4.2.1.113
   SHCHC -> H2O + Succinylbenzoate  (cytosol)
   Genes: MGNFBC_05915

7. O-Succinylbenzoate:CoA ligase (AMP-forming), EC 6.2.1.26
   ATP + CoA + Succinylbenzoate -> PPi + AMP + H+ + Succinylbenzoyl-CoA  (cytosol)
   Genes: MGNFBC_05920

8. 4-(2-carboxyphenyl)-4-oxobutanoyl-CoA dehydratase (cyclizing), EC 4.1.3.36
   H+ + Succinylbenzoyl-CoA -> H2O + 1,4-Dihydroxy-2-naphthoyl-CoA  (cytosol)
   Genes: MGNFBC_05910

Subsystem: Ubiquinone and other terpenoid-quinone biosynthesis